One subsystem of AGORA 1.03 Clostridium symbiosum WAL-14163, a genome-scale metabolic model of Clostridium symbiosum WAL-14163: 21 reactions and 34 genes.

1. N-acetylornithine carbamoyltransferase
   N(2)-acetyl-L-ornithine + Carbamoyl phosphate -> N-Acetyl-L-citrulline + phosphate  (cytosol)
   Genes: 742740.3.peg.1636

2. Trans-aconitate methyltransferase, EC 2.1.1.144
   trans-Aconitate + S-Adenosyl-L-methionine -> E-3-carboxy-2-pentenedioate 6-methyl ester + S-Adenosyl-L-homocysteine  (cytosol)
   Genes: 742740.3.peg.1019

3. acetylornithine transaminase, EC 2.6.1.11
   N(2)-acetyl-L-ornithine + 2-Oxoglutarate <-> 2-acetamido-5-oxopentanoate + L-glutamate(1-)  (cytosol)
   Genes: 742740.3.peg.1637

4. glutamate 5-kinase, EC 2.7.2.11
   ATP + L-glutamate(1-) -> ADP + L-Glutamate 5-phosphate  (cytosol)
   Genes: 742740.3.peg.4448

5. Glutamate-5-semialdehyde dehydrogenase, reversible
   L-Glutamate 5-phosphate + H+ + NADPH <-> L-Glutamate 5-semialdehyde + NADP+ + phosphate  (cytosol)
   Genes: 742740.3.peg.4445

6. ornithine transacetylase, EC 2.3.1.35
   N(2)-acetyl-L-ornithine + L-glutamate(1-) <-> N-acetyl-L-glutamate(2-) + Ornithine  (cytosol)
   Genes: 742740.3.peg.1639 or 742740.3.peg.3389 or 742740.3.peg.3976 or 742740.3.peg.570

7. acetylglutamate kinase, EC 2.7.2.8
   N-acetyl-L-glutamate(2-) + ATP -> N-acetyl-L-gamma-glutamyl phosphate(3-) + ADP  (cytosol)
   Genes: 742740.3.peg.1638

8. ornithine cyclodeaminase, EC 4.3.1.12
   Ornithine -> Ammonium + L-proline  (cytosol)
   Genes: 742740.3.peg.2757 or 742740.3.peg.4165 or 742740.3.peg.4921 or 742740.3.peg.593

9. L-ProlineNADP+ 5-oxidoreductase
   NADP+ + L-proline <-> 1-Pyrroline-5-carboxylate + 2 H+ + NADPH  (cytosol)
   Genes: 742740.3.peg.1456 or 742740.3.peg.3625

10. L-ProlineNAD+ 5-Oxidoreductase, EC 1.5.1.2, 1.5.99.8
   NAD+ + L-proline -> 1-Pyrroline-5-carboxylate + 2 H+ + NADH  (cytosol)
   Genes: 742740.3.peg.1456 or 742740.3.peg.3625

11. Adenosylmethionine decarboxylase
   S-Adenosyl-L-methionine + H+ <-> S-Adenosylmethioninamine + CO2  (cytosol)
   Genes: 742740.3.peg.4044

12. allophanate hydrolase, EC 3.5.1.54
   Allophanate + H2O + 3 H+ -> 2 CO2 + 2 Ammonium  (cytosol)
   Genes: 742740.3.peg.233 and 742740.3.peg.234

13. amidase, EC 3.5.1.4
   4-Guanidinobutanamide + H2O -> 4-Guanidinobutanoate + Ammonium  (cytosol)
   Genes: 742740.3.peg.3097

14. amidase, EC 3.5.1.11, 3.5.1.4
   H2O + 2-Phenylacetamide -> Ammonium + phenylacetate  (cytosol)
   Genes: 742740.3.peg.3097

15. amidase, EC 3.5.1.4
   Acetamide + H2O -> acetate + Ammonium  (cytosol)
   Genes: 742740.3.peg.3097

16. amidase, EC 3.5.1.4
   Acrylamide + H2O -> acrylate + Ammonium  (cytosol)
   Genes: 742740.3.peg.3097

17. arginine decarboxylase, EC 4.1.1.19
   L-argininium(1+) + H+ -> agmatinium(2+) + CO2  (cytosol)
   Genes: 742740.3.peg.3942 or 742740.3.peg.4045

18. agmatinase, EC 3.5.3.11
   agmatinium(2+) + H2O -> Putrescine + Urea  (cytosol)
   Genes: 742740.3.peg.3788 or 742740.3.peg.4048

19. L-Erythro-4-Hydroxyglutamate:2-Oxoglutarate Aminotransferase, EC 2.6.1.23
   2-Oxoglutarate + erythro-4-hydroxy-L-glutamate(1-) -> 4-hydroxy-2-oxoglutarate(2-) + L-glutamate(1-)  (cytosol)
   Genes: 742740.3.peg.1168 or 742740.3.peg.1249 or 742740.3.peg.1313 or 742740.3.peg.2191 or (742740.3.peg.2738 and 742740.3.peg.3376) or 742740.3.peg.3188

20. 2-dehydro-3-deoxy-phosphogluconate aldolase, EC 4.1.3.16, 4.1.3.42
   4-hydroxy-2-oxoglutarate(2-) <-> glyoxylate + pyruvate  (cytosol)
   Genes: 742740.3.peg.4875

21. methylthioadenosine nucleosidase, EC 3.2.2.16, 3.2.2.9
   5-Methylthioadenosine + H2O -> 5-Methylthio-D-ribose + Adenine  (cytosol)
   Genes: 742740.3.peg.2357 or 742740.3.peg.3989

Genes: 742740.3.peg.1638, 742740.3.peg.1636, 742740.3.peg.1019, 742740.3.peg.1637, 742740.3.peg.4044, 742740.3.peg.3788, 742740.3.peg.4048, 742740.3.peg.233, 742740.3.peg.234, 742740.3.peg.3097, 742740.3.peg.3942, 742740.3.peg.4045, 742740.3.peg.4875, 742740.3.peg.1168, 742740.3.peg.1249, 742740.3.peg.1313, 742740.3.peg.2191, 742740.3.peg.2738, 742740.3.peg.3376, 742740.3.peg.3188, 742740.3.peg.4445, 742740.3.peg.4448, 742740.3.peg.2357, 742740.3.peg.3989, 742740.3.peg.2757, 742740.3.peg.4165, 742740.3.peg.4921, 742740.3.peg.593, 742740.3.peg.1639, 742740.3.peg.3389, 742740.3.peg.3976, 742740.3.peg.570, 742740.3.peg.1456, 742740.3.peg.3625

Subsystem: Arginine and proline metabolism